Path2Models BMID000000140385: Carbon fixation pathways in prokaryotes
Organism: Anaeromyxobacter dehalogenans (strain 2CP-1 / ATCC BAA-258)
32 reactions and 92 genes.
The model assigns no subsystems; reactions are grouped by the KEGG pathway of their KEGG reaction, so a group may be only a fragment of its pathway. Arrows are two-way because the pipeline did not curate directions.

reaction | equation | compartment | EC | gene rule | PMID
MNXR4958_i: Succinate:CoA ligase (ADP-forming) | ADP + phosphate + succinyl-CoA(5-) <-> CoA + succinate(2-) + ATP | intracellular | 6.2.1.4, 6.2.1.5 | A2cp1_2320 or A2cp1_2321 | -
MNXR55430_i: Succinate:(acceptor) oxidoreductase | H(+) + succinate(2-) + FAD <-> H(+) + FADH2 + fumarate(2-) | intracellular | 1.3.5.1, 1.3.99.1 | A2cp1_1861 or A2cp1_2817 or A2cp1_2818 or A2cp1_2819 or A2cp1_3125 or A2cp1_3126 or A2cp1_3127 | -
MNXR2338_i: (S)-malate hydro-lyase (fumarate-forming) | H2O + fumarate(2-) <-> (S)-malate | intracellular | 4.2.1.2 | A2cp1_0286 or A2cp1_1888 or MetaCyc_GH35_1360_MONOMER | -
MNXR3464_i: (S)-malate:NAD+ oxidoreductase | H(+) + NADH(2-) + oxaloacetate <-> NAD(+) + (S)-malate | intracellular | 1.1.1.299, 1.1.1.37, 1.1.1.38 | A2cp1_1722 or A2cp1_2322 or MetaCyc_GH35_1632_MONOMER or MetaCyc_GH35_3370_MONOMER | -
MNXR14596_i: succinyl-CoA:malate CoA-transferase | succinyl-CoA(5-) + (S)-malate <-> (S)-malyl-CoA + succinate(2-) | intracellular | 2.8.3.- | A2cp1_2320 or A2cp1_2321 | -
MNXR2899_i: (S)-3-Hydroxybutanoyl-CoA:NAD+ oxidoreductase | H(+) + NADH(2-) + acetoacetyl-CoA(4-) <-> (S)-3-hydroxybutanoyl-CoA(4-) + NAD(+) | intracellular | 1.1.1.157, 1.1.1.211, 1.1.1.35 | A2cp1_0388 or A2cp1_0437 or A2cp1_2279 | -
MNXR1863_i: (S)-3-Hydroxybutanoyl-CoA hydro-lyase | H2O + crotonoyl-CoA(4-) <-> (S)-3-hydroxybutanoyl-CoA(4-) | intracellular | 4.2.1.-, 4.2.1.116, 4.2.1.17, 4.2.1.55 | A2cp1_0437 or A2cp1_2280 or MetaCyc_GH35_2114_MONOMER or MetaCyc_GH35_2303_MONOMER or MetaCyc_GH35_2324_MONOMER or MetaCyc_GH35_3937_MONOMER | -
MNXR3644_i: 5-methyltetrahydrofolate:NAD+ oxidoreductase | H(+) + NADH(2-) + (6R)-5,10-methylenetetrahydrofolate <-> 5-methyltetrahydrofolate(2-) + NAD(+) | intracellular | 1.5.1.20 | A2cp1_2862 or MetaCyc_GH35_2901_MONOMER | -
MNXR30609_i: isocitrate hydro-lyase (cis-aconitate-forming) | H2O + cis-aconitate(3-) <-> isocitrate(3-) | intracellular | 4.2.1.3 | A2cp1_1341 or A2cp1_3806 | -
MNXR31729_i: Isocitrate:NADP+ oxidoreductase (decarboxylating) | CO(2) + 2-oxoglutarate + NADPH <-> NADP(+) + isocitrate(3-) | intracellular | 1.1.1.42 | A2cp1_1721 or A2cp1_2323 | -
MNXR8994_i: 3-oxopropanoate:NADP+ oxidoreductase (CoA-malonylating) | H(+) + malonyl-CoA(5-) + NADPH <-> CoA + 3-oxopropanoate + NADP(+) | intracellular | 1.2.1.-, 1.2.1.18, 1.2.1.75 | A2cp1_1702 | -
MNXR3642_i: 5,10-methylenetetrahydrofolate:NADP+ oxidoreductase | (6R)-5,10-methylenetetrahydrofolate + NADP(+) <-> (6R)-5,10-methenyltetrahydrofolate + NADPH | intracellular | 1.5.1.5 | A2cp1_2712 or MetaCyc_GH35_2743_MONOMER | -
MNXR3641_i: 5,10-Methenyltetrahydrofolate 5-hydrolase (decyclizing) | H2O + (6R)-5,10-methenyltetrahydrofolate <-> H(+) + 10-formyltetrahydrofolate(2-) | intracellular | 3.5.4.9, 6.3.4.3 | A2cp1_2712 or MetaCyc_GH35_2743_MONOMER | -
MNXR2319_i: Formate:tetrahydrofolate ligase (ADP-forming) | ATP + formate + (6S)-5,6,7,8-tetrahydrofolate <-> 10-formyltetrahydrofolate(2-) + ADP + phosphate | intracellular | 3.5.4.9, 6.3.4.3 | A2cp1_1487 or A2cp1_1906 or A2cp1_2703 or MetaCyc_GH35_2743_MONOMER | -
MNXR6148_i: formate:NADP+ oxidoreductase | formate + NADP(+) <-> CO(2) + NADPH | intracellular | 1.2.1.2, 1.2.1.43 | A2cp1_0875 or A2cp1_0876 or A2cp1_1868 or A2cp1_3894 or A2cp1_3895 or A2cp1_3896 or MetaCyc_GH35_3948_MONOMER or MetaCyc_GH35_3949_MONOMER or MetaCyc_GH35_3950_MONOMER | -
MNXR3972_i: 2-oxoglutarate:ferredoxin oxidoreductase (decarboxylating) | 2 H(+) + CO(2) + 2 reduced ferredoxin + succinyl-CoA(5-) <-> CoA + 2 oxidized ferredoxin + 2-oxoglutarate | intracellular | 1.2.7.3 | A2cp1_2001 or A2cp1_2002 or A2cp1_2003 or A2cp1_2004 or A2cp1_2005 or A2cp1_2006 or A2cp1_3212 or A2cp1_3213 or A2cp1_0833 or A2cp1_0834 or A2cp1_2108 | -
MNXR56605_i: pyruvate:ferredoxin 2-oxidoreductase (CoA-acetylating) | H(+) + CO(2) + reduced ferredoxin + acetyl-CoA(4-) <-> CoA + oxidized ferredoxin + pyruvate | intracellular | 1.2.7.-, 1.2.7.1 | A2cp1_1826 or A2cp1_1827 or A2cp1_2105 or A2cp1_2108 or A2cp1_0241 or MetaCyc_GH35_57_MONOMER or MetaCyc_GH35_2025_MONOMER | -
MNXR4112_i: Pyruvate:carbon-dioxide ligase (ADP-forming) | pyruvate + ATP + bicarbonate <-> H(+) + oxaloacetate + ADP + phosphate | intracellular | 6.4.1.1 | A2cp1_3215 or MetaCyc_GH35_3256_MONOMER | -
MNXR389_i: acetyl-CoA:oxaloacetate C-acetyltransferase [(pro-S)-carboxymethyl-forming, ADP-phosphorylating] | CoA + citrate + ATP <-> acetyl-CoA(4-) + oxaloacetate + ADP + phosphate | intracellular | 2.3.3.8, 4.1.3.6 | A2cp1_3811 or A2cp1_0203 | -
MNXR453_i: Acetate:CoA ligase (AMP-forming) | diphosphate(3-) + AMP + acetyl-CoA(4-) <-> CoA + acetate + ATP | intracellular | 6.2.1.1 | A2cp1_2800 or A2cp1_3543 or MetaCyc_GH35_3592_MONOMER | -
MNXR390_i: ATP:acetate phosphotransferase | acetyl phosphate(2-) + ADP <-> acetate + ATP | intracellular | 2.7.2.1, 2.7.2.15 | A2cp1_3088 or A2cp1_4051 or MetaCyc_GH35_3129_MONOMER or MetaCyc_GH35_4107_MONOMER | -
MNXR341_i: Acetyl-CoA:acetyl-CoA C-acetyltransferase | CoA + acetoacetyl-CoA(4-) <-> 2 acetyl-CoA(4-) | intracellular | 2.3.1.16, 2.3.1.9 | A2cp1_1594 | -
MNXR4502_i: acetyl-CoA:phosphate acetyltransferase | CoA + acetyl phosphate(2-) <-> acetyl-CoA(4-) + phosphate | intracellular | 2.3.1.8 | A2cp1_3087 or MetaCyc_GH35_3128_MONOMER | -
MNXR358_i: Acetyl-CoA:carbon-dioxide ligase (ADP-forming) | H(+) + malonyl-CoA(5-) + ADP + phosphate <-> acetyl-CoA(4-) + ATP + bicarbonate | intracellular | 6.4.1.2 | A2cp1_0683 or A2cp1_0684 or A2cp1_2441 or A2cp1_2699 | -
MNXR4384_i: Propanoyl-CoA:carbon-dioxide ligase (ADP-forming) | H(+) + (S)-methylmalonyl-CoA(5-) + ADP + phosphate <-> ATP + bicarbonate + propionyl-CoA(4-) | intracellular | 6.4.1.3 | A2cp1_0271 | -
MNXR4381_i: phosphate:oxaloacetate carboxy-lyase (adding phosphate;phosphoenolpyruvate-forming) | H(+) + oxaloacetate + phosphate <-> CO(2) + H2O + phosphoenolpyruvate | intracellular | 4.1.1.31 | A2cp1_3817 | -
MNXR4389_i: ATP:pyruvate,phosphate phosphotransferase | pyruvate + ATP + phosphate <-> H(+) + diphosphate(3-) + AMP + phosphoenolpyruvate | intracellular | 2.7.9.1 | A2cp1_4187 or MetaCyc_GH35_3199_MONOMER or MetaCyc_GH35_4243_MONOMER | -
MNXR4414_i: ATP:pyruvate,water phosphotransferase | H2O + pyruvate + ATP <-> 2 H(+) + AMP + phosphoenolpyruvate + phosphate | intracellular | 2.7.9.2 | A2cp1_4390 | -
MNXR443_i: citrate hydro-lyase (cis-aconitate-forming) | H2O + cis-aconitate(3-) <-> citrate | intracellular | 4.2.1.3, 4.2.1.4 | A2cp1_1341 or A2cp1_3806 or MetaCyc_GH35_1350_MONOMER or MetaCyc_GH35_3860_MONOMER | -
MNXR3604_i: (R)-Methylmalonyl-CoA CoA-carbonylmutase | succinyl-CoA(5-) <-> (R)-methylmalonyl-CoA(5-) | intracellular | 5.4.99.2 | A2cp1_0281 or A2cp1_2096 or A2cp1_2098 | -
MNXR3601_i: Methylmalonyl-CoA epimerase | (R)-methylmalonyl-CoA(5-) <-> (S)-methylmalonyl-CoA(5-) | intracellular | 5.1.99.1 | A2cp1_4223 | -
MNXR4458_i: 3-Hydroxypropionyl-CoA hydro-lyase | H2O + acryloyl-CoA(4-) <-> 3-hydroxypropanoyl-CoA(4-) | intracellular | 4.2.1.116, 4.2.1.17 | A2cp1_0437 | -

Genes: A2cp1_2800, A2cp1_3543, MetaCyc_GH35_3592_MONOMER, A2cp1_2001, A2cp1_2002, A2cp1_2003, A2cp1_2004, A2cp1_2005, A2cp1_2006, A2cp1_3212, A2cp1_3213, A2cp1_0833, A2cp1_0834, A2cp1_2108, A2cp1_2320, A2cp1_2321, A2cp1_0286, A2cp1_1888, MetaCyc_GH35_1360_MONOMER, A2cp1_1341, A2cp1_3806, MetaCyc_GH35_1350_MONOMER, MetaCyc_GH35_3860_MONOMER, A2cp1_1722, A2cp1_2322, MetaCyc_GH35_1632_MONOMER, MetaCyc_GH35_3370_MONOMER, A2cp1_3215, MetaCyc_GH35_3256_MONOMER, A2cp1_0388, A2cp1_0437, A2cp1_2279, A2cp1_2280, MetaCyc_GH35_2114_MONOMER, MetaCyc_GH35_2303_MONOMER, MetaCyc_GH35_2324_MONOMER, MetaCyc_GH35_3937_MONOMER, A2cp1_1594, A2cp1_0281, A2cp1_2096, A2cp1_2098, A2cp1_4223, A2cp1_0271, A2cp1_3087, MetaCyc_GH35_3128_MONOMER, A2cp1_3088, A2cp1_4051, MetaCyc_GH35_3129_MONOMER, MetaCyc_GH35_4107_MONOMER, A2cp1_1721, A2cp1_2323, A2cp1_4187, MetaCyc_GH35_3199_MONOMER, MetaCyc_GH35_4243_MONOMER, A2cp1_0683, A2cp1_0684, A2cp1_2441, A2cp1_2699, A2cp1_1702, A2cp1_1861, A2cp1_2817, A2cp1_2818, A2cp1_2819, A2cp1_3125, A2cp1_3126, A2cp1_3127, A2cp1_2862, MetaCyc_GH35_2901_MONOMER, A2cp1_2712, MetaCyc_GH35_2743_MONOMER, A2cp1_1487, A2cp1_1906, A2cp1_2703, A2cp1_1826, A2cp1_1827, A2cp1_2105, A2cp1_0241, MetaCyc_GH35_57_MONOMER, MetaCyc_GH35_2025_MONOMER, A2cp1_3811, A2cp1_0203, A2cp1_3817, A2cp1_4390, A2cp1_0875, A2cp1_0876, A2cp1_1868, A2cp1_3894, A2cp1_3895, A2cp1_3896, MetaCyc_GH35_3948_MONOMER, MetaCyc_GH35_3949_MONOMER, MetaCyc_GH35_3950_MONOMER